Pathway: Mycolic acid biosynthesis - Herbaspirillum sp. DW155
KEGG pathway hew00074
Organism: Herbaspirillum sp. DW155 (Prokaryotes > Bacteria > Betaproteobacteria > Herbaspirillum)
Genes are placed on KEGG's reference pathway by orthology. The organism may not use every step.
Class: Metabolism > Lipid metabolism

Mycolic acids are alpha-alkyl, beta-hydroxy long-chain fatty acids, which are essential components of the cell walls of mycobacteria and related bacteria such as Nocardia and Rhodococcus. The structures of mycolic acids are composed of a meromycolic chain and an alpha-branch. Functional groups and carbon chain lengths vary depending on the genus, species and strain levels of bacteria. Corynebacteria also synthesize mycolic acids, called corynomycolic acids, which are shorter and less modified than mycobacterial mycolic acids. In mycobacteria, the biosynthetic pathway starts with de novo synthesis and elongation of fatty acids by FAS I and FAS II, respectively. FAS II products undergo further elongation, desaturation and modification to produce meromycolic acids, while carboxylation of very-long-chain acyl-CoA further elongated by FAS I yields carboxyacyl-CoA (alpha-branch). Mycolic beta-ketoester formed by condensation of the activated meromycolic chain and the carboxylated acyl chain, upon reduction, leads to the mature mycolate, TMM (trehalose monomycolate). Mycolyltransferase (Ag85) then catalyzes the transfer of a mycolate from TMM to the cell wall arabinogalactan and to other TMMs to form mAGP and TDM (trehalose dimycolate), respectively.

Reactions
- Malonyl-CoA + Acyl-carrier protein => Malonyl-[acyl-carrier protein]. Malonyl-CoA + Acyl-carrier protein <=> CoA + Malonyl-[acyl-carrier protein] (R01626, EC 2.3.1.39). Catalysed by [acyl-carrier-protein] S-malonyltransferase: fabD (HBDW_18000), HBDW_28560.
- Apo-[acyl-carrier protein] => Acyl-carrier protein. CoA + Apo-[acyl-carrier protein] <=> Adenosine 3',5'-bisphosphate + Acyl-carrier protein (R01625, EC 2.7.8.7). Catalysed by holo-[acyl-carrier protein] synthase: acpS (HBDW_18160); enterobactin synthetase component D / holo-[acyl-carrier protein] synthase: HBDW_23100.

Other genes on the map
- /: holo-[acyl-carrier protein] synthase [EC:6.3.2.14 2.7.8.7]
- acpP (HBDW_18020): (GenBank) acyl carrier protein [K02078]
